One subsystem of 651661.0 (lanl/friendlyNets), a genome-scale metabolic model of Dyadobacter psychrophilus: 5 reactions and 3 genes.
The model file names no subsystems; reactions are grouped by the subsystem or pathway that their identifiers have in BiGG, VMH, KEGG or MetaCyc, so a group may be only a fragment of its pathway.

reaction | equation | compartment | EC | gene rule | PMID
Geranylgeranyl-diphosphate:geranylgeranyl-diphosphate geranylgeranyltransferase | 2 Geranylgeranyl diphosphate -> PPi + H+ + Prephytoene diphosphate | cytosol | 2.5.1.32, 2.5.1.99 | SKB75077.1 | -
prephytoene diphosphate:geranylgeranyl-diphosphate geranylgeranyltransferase | Prephytoene diphosphate -> 15-cis-Phytoene + PPi + H+ | cytosol | 2.5.1.32 | SKB75077.1 | -
prephytoene diphosphate:geranylgeranyl-diphosphate geranylgeranyltransferase | Prephytoene diphosphate -> Phytoene + PPi + H+ | cytosol | 2.5.1.32 | SKB75077.1 | -
7,9,7',9'-tetracis-lycopene cis-trans-isomerase | 7,9,7',9'-Tetra-cis-lycopene <-> Lycopene | cytosol | 5.2.1.-, 5.2.1.13 | SKB75637.1 | -
carotenoid beta-end group lyase (decyclizing) | Lycopene <-> gamma-Carotene | cytosol | 5.5.1.19 | SKB75039.1 | -

Genes: SKB75077.1, SKB75039.1, SKB75637.1

Subsystem: Carotenoid biosynthesis